One subsystem of EMBL GEMs Streptococcus agalactiae 2603V R, a genome-scale metabolic model of Streptococcus agalactiae 2603V R: 14 reactions and 9 genes.
The model file names no subsystems; reactions are grouped by the subsystem or pathway that their identifiers have in BiGG, VMH, KEGG or MetaCyc, so a group may be only a fragment of its pathway.

- L-Cystathionine + H2O -> L-Homocysteine + Ammonium + Pyruvate in the cytosol. Cystathionine b-lyase (EC 4.4.1.8), encoded by NP_688578.1.
- S-Adenosyl-L-homocysteine + H2O <-> Adenosine + L-Homocysteine in the cytosol. Adenosylhomocysteinase (EC 3.3.1.1), no gene assigned.
- S-Adenosyl-L-methionine + L-Homocysteine -> S-Adenosyl-L-homocysteine + H+ + L-Methionine in the cytosol. Homocysteine S-methyltransferase (EC 2.1.1.10), encoded by NP_688303.1 or NP_689034.1.
- S-Adenosyl-L-homocysteine + H2O -> Adenine + S-Ribosyl-L-homocysteine in the cytosol. S-adenosylhomocysteine nucleosidase (EC 3.2.2.9), encoded by NP_688529.1.
- S-Ribosyl-L-homocysteine -> 4,5-dihydroxy-2,3-pentanedione + L-Homocysteine in the cytosol. S-ribosylhomocysteine cleavage enzyme (EC 4.4.1.21), encoded by NP_687340.1.
- 4,5-dihydroxy-2,3-pentanedione -> H2O + 4-hydroxy-5-methyl-3(2H)-furanone in the cytosol. 4,5-dihydroxy-2,3-pentanedione cyclization (spontaneous), spontaneous (no gene).
- L-Homocysteine + S-Methyl-L-methionine -> H+ + 2 L-Methionine in the cytosol. Homocysteine Methyltransferase (EC 2.1.1.10), encoded by NP_688303.1.
- ATP + H2O + L-Methionine -> S-Adenosyl-L-methionine + Phosphate + Diphosphate in the cytosol. Methionine adenosyltransferase (EC 2.5.1.6), encoded by NP_687846.1.
- S-Adenosyl-L-methionine + Cytosine <-> S-Adenosyl-L-homocysteine + H+ + 5-Methylcytosine in the cytosol. Cytosine 5 methyltransferase (EC 2.1.1.37), encoded by NP_688295.1.
- Hydrogen peroxide + L-Methionine -> H2O + L-Methionine Sulfoxide in the cytosol. Methionine oxidation (spontaneous), spontaneous (no gene).
- L-Methionine Sulfoxide + Reduced thioredoxin -> H2O + L-Methionine + Oxidized thioredoxin in the cytosol. L-methionine-S-oxide reductase (EC 1.8.4.14), encoded by NP_687924.1.
- Hydrogen peroxide + L-Methionine -> H2O + L-methionine-R-sulfoxide in the cytosol. Methionine oxidation 2 (spontaneous), spontaneous (no gene).
- L-methionine-R-sulfoxide + Reduced thioredoxin -> H2O + L-Methionine + Oxidized thioredoxin in the cytosol. L-methionine-R-sulfoxide reductase (EC 1.8.4.14), encoded by NP_687924.1.
- 5-Methyltetrahydrofolate + L-Homocysteine -> H+ + L-Methionine + 5,6,7,8-Tetrahydrofolate in the cytosol. Methionine synthase (EC 2.1.1.13), encoded by NP_689035.1 or (NP_689034.1 and NP_689035.1).

Genes: NP_688529.1, NP_688578.1, NP_688295.1, NP_688303.1, NP_689034.1, NP_687846.1, NP_689035.1, NP_687924.1, NP_687340.1

Subsystem: Methionine Metabolism